Lysine degradation in Acidaminococcus fermentans (metagenomic species pangenome msp_0696)
Subsystem of Gut microbiome atlas model msp_0696, a genome-scale metabolic model of Acidaminococcus fermentans (metagenomic species pangenome msp_0696). It holds 4 reactions.
The model file names no subsystems; reactions are grouped by the subsystem or pathway that their identifiers have in BiGG, VMH, KEGG or MetaCyc, so a group may be only a fragment of its pathway.

1. L-Lysine carboxy-lyase (rxn00322), EC 4.1.1.18
   L-Lysine + H+ => CO2 + Cadaverine  (cytosol)

2. glutarate-semialdehyde:NAD+ oxidoreductase (rxn01729), EC 1.2.1.20
   H2O + NAD + 5-Oxopentanoate => NADH + 2 H+ + Glutarate  (cytosol)

3. 4-Trimethylammoniobutanal:NAD+ 1-oxidoreductase (rxn02350), EC 1.2.1.3, 1.2.1.47
   H2O + NAD + 4-Trimethylammoniobutanal => NADH + 2 H+ + gamma-butyrobetaine  (cytosol)

4. 5,10-Methylenetetrahydrofolate:glycine hydroxymethyltransferase (rxn02351), EC 2.1.2.1, 4.1.2.-
   Glycine + 4-Trimethylammoniobutanal <=> 3-Hydroxy-N6,N6,N6-trimethyl-L-lysine  (cytosol)